Nucleotide Metabolism in an organism or community that the file does not name
Subsystem of M_tuberculosis_iNJ661m (ankueken/network_reduction_by_balanced_complexes), a genome-scale metabolic model of an organism or community that the file does not name. It holds 3 reactions.
The model file names no subsystems; reactions are grouped by the subsystem or pathway that their identifiers have in BiGG, VMH, KEGG or MetaCyc, so a group may be only a fragment of its pathway.

reaction | equation | compartment | EC | gene rule | PMID
CTPS1: CTP synthase  NH3 | ATP C10H12N5O13P3 + Ammonium + UTP C9H11N2O15P3 -> ADP C10H12N5O10P2 + CTP C9H12N3O14P3 + 2 H+ + Phosphate | cytosol | 6.3.4.2 | - | -
ADK2_b: Adenylate kinase (Inorganic triphosphate) | ADP C10H12N5O10P2 + Diphosphate -> AMP C10H12N5O7P + Inorganic triphosphate | cytosol | 2.7.4.3 | - | -
ADK2_f: Adenylate kinase (Inorganic triphosphate) | AMP C10H12N5O7P + Inorganic triphosphate -> ADP C10H12N5O10P2 + Diphosphate | cytosol | 2.7.4.3 | - | -